A KEGG organism pathway
Organism: Gloeocapsopsis dulcis (Prokaryotes > Bacteria > Cyanobacteriota > Gloeocapsopsis) (part 1 of 3)
Derived from the reference map by orthology, which does not show that the pathway is active here.

Reaction sequence 1
(1) Phytyl diphosphate + Homogentisate <=> 2-Methyl-6-phytylquinol. Phytyl diphosphate + Homogentisate <=> 2-Methyl-6-phytylquinol + Diphosphate + CO2 (R07500, EC 2.5.1.115). Catalysed by homogentisate phytyltransferase / homogentisate geranylgeranyltransferase: P0S91_08865.
(2) 2-Methyl-6-phytylquinol <=> 2,3-Dimethyl-5-phytylquinol. 2-Methyl-6-phytylquinol + S-Adenosyl-L-methionine <=> 2,3-Dimethyl-5-phytylquinol + S-Adenosyl-L-homocysteine (R07501, EC 2.1.1.295). Catalysed by MPBQ/MSBQ methyltransferase: P0S91_01690.
(3) 2,3-Dimethyl-5-phytylquinol <=> gamma-Tocopherol (R07502, EC 5.5.1.24). Catalysed by tocopherol cyclase: P0S91_01190.
(4) gamma-Tocopherol <=> alpha-Tocopherol. S-Adenosyl-L-methionine + gamma-Tocopherol <=> S-Adenosyl-L-homocysteine + alpha-Tocopherol (R07236, EC 2.1.1.95). Catalysed by tocopherol O-methyltransferase: P0S91_08870.
(5) From the product of step 1: 2-Methyl-6-phytylquinol <=> delta-Tocopherol (R07503, EC 5.5.1.24). Catalysed by tocopherol cyclase: P0S91_01190.
(6) delta-Tocopherol <=> beta-Tocopherol. delta-Tocopherol + S-Adenosyl-L-methionine <=> beta-Tocopherol + S-Adenosyl-L-homocysteine (R07504, EC 2.1.1.95). Catalysed by tocopherol O-methyltransferase: P0S91_08870.
(7) From the substrate of step 1: Geranylgeranyl diphosphate + Homogentisate <=> 6-Geranylgeranyl-2-methylbenzene-1,4-diol. Geranylgeranyl diphosphate + Homogentisate <=> Diphosphate + 6-Geranylgeranyl-2-methylbenzene-1,4-diol + CO2 (R10708, EC 2.5.1.116). Catalysed by homogentisate phytyltransferase / homogentisate geranylgeranyltransferase: P0S91_08865.
(8) 6-Geranylgeranyl-2-methylbenzene-1,4-diol <=> 6-Geranylgeranyl-2,3-dimethylbenzene-1,4-diol. S-Adenosyl-L-methionine + 6-Geranylgeranyl-2-methylbenzene-1,4-diol <=> S-Adenosyl-L-homocysteine + 6-Geranylgeranyl-2,3-dimethylbenzene-1,4-diol (R10710, EC 2.1.1.295). Catalysed by MPBQ/MSBQ methyltransferase: P0S91_01690.
(9) 6-Geranylgeranyl-2,3-dimethylbenzene-1,4-diol <=> gamma-Tocotrienol. gamma-Tocotrienol <=> 6-Geranylgeranyl-2,3-dimethylbenzene-1,4-diol (R10624, EC 5.5.1.24). Catalysed by tocopherol cyclase: P0S91_01190.
(10) gamma-Tocotrienol <=> alpha-Tocotrienol. S-Adenosyl-L-methionine + gamma-Tocotrienol <=> S-Adenosyl-L-homocysteine + alpha-Tocotrienol (R10491, EC 2.1.1.95). Catalysed by tocopherol O-methyltransferase: P0S91_08870.
(11) From the product of step 7: 6-Geranylgeranyl-2-methylbenzene-1,4-diol <=> delta-Tocotrienol. delta-Tocotrienol <=> 6-Geranylgeranyl-2-methylbenzene-1,4-diol (R10623, EC 5.5.1.24). Catalysed by tocopherol cyclase: P0S91_01190.
(12) delta-Tocotrienol <=> beta-Tocotrienol. S-Adenosyl-L-methionine + delta-Tocotrienol <=> S-Adenosyl-L-homocysteine + beta-Tocotrienol (R10492, EC 2.1.1.95). Catalysed by tocopherol O-methyltransferase: P0S91_08870.

Reaction sequence 2
(1) Geranylgeranyl diphosphate <=> Prephytoene diphosphate. 2 Geranylgeranyl diphosphate <=> Diphosphate + Prephytoene diphosphate (R02065, EC 2.5.1.32). Catalysed by 15-cis-phytoene synthase: P0S91_20515.
(2) Prephytoene diphosphate <=> 15-cis-Phytoene. Prephytoene diphosphate <=> Diphosphate + 15-cis-Phytoene (R04218, EC 2.5.1.32). Catalysed by 15-cis-phytoene synthase: P0S91_20515.
(3) 15-cis-Phytoene <=> 15,9'-dicis-Phytofluene. 15-cis-Phytoene + Plastoquinone <=> 15,9'-dicis-Phytofluene + Plastoquinol (R09653, EC 1.3.5.5). Catalysed by 15-cis-phytoene desaturase: pds (P0S91_20520).
(4) 15,9'-dicis-Phytofluene <=> 9,15,9'-tricis-zeta-Carotene. 15,9'-dicis-Phytofluene + Plastoquinone <=> 9,15,9'-tricis-zeta-Carotene + Plastoquinol (R09654, EC 1.3.5.5). Catalysed by 15-cis-phytoene desaturase: pds.
(5) 9,15,9'-tricis-zeta-Carotene <=> 9,9'-dicis-zeta-Carotene (R09655, EC 5.2.1.12). Catalysed by zeta-carotene isomerase: P0S91_15790.
(6) 9,9'-dicis-zeta-Carotene <=> 7,9,9'-tricis-Neurosporene. 9,9'-dicis-zeta-Carotene + Quinone <=> 7,9,9'-tricis-Neurosporene + Hydroquinone (R09656, EC 1.3.5.6). Catalysed by zeta-carotene desaturase: zds (P0S91_12035).
(7) 7,9,9'-tricis-Neurosporene <=> 7,9,7',9'-tetracis-Lycopene. 7,9,9'-tricis-Neurosporene + Quinone <=> 7,9,7',9'-tetracis-Lycopene + Hydroquinone (R09658, EC 1.3.5.6). Catalysed by zeta-carotene desaturase: zds.
(8) 7,9,7',9'-tetracis-Lycopene <=> Lycopene (R07512, EC 5.2.1.13). Catalysed by prolycopene isomerase: crtH (P0S91_06830).
(9) From the product of step 2: 15-cis-Phytoene <=> all-trans-Phytofluene. 15-cis-Phytoene + Acceptor <=> all-trans-Phytofluene + Reduced acceptor (R09692, EC 1.3.99.28, 1.3.99.29, 1.3.99.31). Catalysed by phytoene desaturase: crtI (P0S91_07825).
(10) all-trans-Phytofluene <=> all-trans-zeta-Carotene. all-trans-Phytofluene + Acceptor <=> all-trans-zeta-Carotene + Reduced acceptor (R04787, EC 1.3.5.5, 1.3.99.28, 1.3.99.29, 1.3.99.31). Catalysed by 15-cis-phytoene desaturase: pds; phytoene desaturase: crtI.
(11) all-trans-zeta-Carotene <=> all-trans-Neurosporene. all-trans-zeta-Carotene + Reduced acceptor + Oxygen <=> all-trans-Neurosporene + 2 H2O + Acceptor (R04798, EC 1.3.5.6, 1.3.99.26, 1.3.99.28, 1.3.99.31). Catalysed by zeta-carotene desaturase: zds; phytoene desaturase: crtI.
(12) all-trans-Neurosporene <=> Lycopene. all-trans-Neurosporene + Reduced acceptor + Oxygen <=> Lycopene + Acceptor + 2 H2O (R04800, EC 1.3.5.6, 1.3.99.26, 1.3.99.31). Catalysed by zeta-carotene desaturase: zds; phytoene desaturase: crtI.

Reaction sequence 3
(1) Pyruvate <=> (S)-2-Acetolactate. (S)-2-Acetolactate + CO2 <=> 2 Pyruvate (R00226, EC 2.2.1.6). Catalysed by acetolactate synthase I/II/III large subunit: P0S91_02855, ilvB (P0S91_04830); acetolactate synthase I/III small subunit: ilvN (P0S91_05880).
(2) (S)-2-Acetolactate <=> 3-Hydroxy-3-methyl-2-oxobutanoic acid (R05071, EC 1.1.1.86). Catalysed by ketol-acid reductoisomerase: ilvC (P0S91_00180).
(3) 3-Hydroxy-3-methyl-2-oxobutanoic acid <=> (R)-2,3-Dihydroxy-3-methylbutanoate. (R)-2,3-Dihydroxy-3-methylbutanoate + NADP+ <=> 3-Hydroxy-3-methyl-2-oxobutanoic acid + NADPH + H+ (R04440, EC 1.1.1.86). Catalysed by ketol-acid reductoisomerase: ilvC.
- Alternative to steps 2-3: (S)-2-Acetolactate => (R)-2,3-Dihydroxy-3-methylbutanoate. (R)-2,3-Dihydroxy-3-methylbutanoate + NADP+ <=> (S)-2-Acetolactate + NADPH + H+ (R04439, EC 1.1.1.86). Catalysed by ketol-acid reductoisomerase: ilvC.
(4) (R)-2,3-Dihydroxy-3-methylbutanoate <=> 3-Methyl-2-oxobutanoic acid. (R)-2,3-Dihydroxy-3-methylbutanoate <=> 3-Methyl-2-oxobutanoic acid + H2O (R04441, EC 4.2.1.9). Catalysed by dihydroxy-acid dehydratase: ilvD (P0S91_14630), ilvD (P0S91_16955).
(5) 3-Methyl-2-oxobutanoic acid <=> L-Valine. L-Valine + 2-Oxoglutarate <=> 3-Methyl-2-oxobutanoic acid + L-Glutamate (R01214, EC 2.6.1.42). Catalysed by branched-chain amino acid aminotransferase: P0S91_12635.
(6) New starting compound: 2-Oxobutanoate <=> (S)-2-Aceto-2-hydroxybutanoate. Pyruvate + 2-Oxobutanoate <=> (S)-2-Aceto-2-hydroxybutanoate + CO2 (R08648, EC 2.2.1.6). Catalysed by acetolactate synthase I/II/III large subunit: P0S91_02855, ilvB; acetolactate synthase I/III small subunit: ilvN.
(7) (S)-2-Aceto-2-hydroxybutanoate <=> (R)-3-Hydroxy-3-methyl-2-oxopentanoate (R05069, EC 1.1.1.86). Catalysed by ketol-acid reductoisomerase: ilvC.
(8) (R)-3-Hydroxy-3-methyl-2-oxopentanoate <=> (R)-2,3-Dihydroxy-3-methylpentanoate. (R)-2,3-Dihydroxy-3-methylpentanoate + NADP+ <=> (R)-3-Hydroxy-3-methyl-2-oxopentanoate + NADPH + H+ (R05068, EC 1.1.1.86). Catalysed by ketol-acid reductoisomerase: ilvC.
(9) (R)-2,3-Dihydroxy-3-methylpentanoate <=> (S)-3-Methyl-2-oxopentanoic acid. (R)-2,3-Dihydroxy-3-methylpentanoate <=> (S)-3-Methyl-2-oxopentanoic acid + H2O (R05070, EC 4.2.1.9). Catalysed by dihydroxy-acid dehydratase: ilvD.
(10) (S)-3-Methyl-2-oxopentanoic acid <=> L-Isoleucine. L-Isoleucine + 2-Oxoglutarate <=> (S)-3-Methyl-2-oxopentanoic acid + L-Glutamate (R02199, EC 2.6.1.42). Catalysed by branched-chain amino acid aminotransferase: P0S91_12635.

Reaction sequence 4
(1) L-Glutamate <=> L-Glutamyl-tRNA(Glu). tRNA(Glu) + L-Glutamate + ATP <=> L-Glutamyl-tRNA(Glu) + Diphosphate + AMP (R05578, EC 6.1.1.17). Catalysed by glutamyl-tRNA synthetase: gltX (P0S91_03490).
(2) L-Glutamyl-tRNA(Glu) <=> (S)-4-Amino-5-oxopentanoate. L-Glutamyl-tRNA(Glu) + NADPH + H+ <=> (S)-4-Amino-5-oxopentanoate + tRNA(Glu) + NADP+ (R04109, EC 1.2.1.70). Catalysed by glutamyl-tRNA reductase: P0S91_00615.
(3) (S)-4-Amino-5-oxopentanoate <=> 5-Aminolevulinate. 5-Aminolevulinate <=> (S)-4-Amino-5-oxopentanoate (R02272, EC 5.4.3.8). Catalysed by glutamate-1-semialdehyde 2,1-aminomutase: hemL (P0S91_15830).
(4) 5-Aminolevulinate <=> Porphobilinogen. 2 5-Aminolevulinate <=> Porphobilinogen + 2 H2O (R00036, EC 4.2.1.24). Catalysed by porphobilinogen synthase: hemB (P0S91_19865), hemB (P0S91_23810).
(5) Porphobilinogen <=> Hydroxymethylbilane. 4 Porphobilinogen + H2O <=> Hydroxymethylbilane + 4 Ammonia (R00084, EC 2.5.1.61). Catalysed by hydroxymethylbilane synthase: hemC (P0S91_18730).
(6) Hydroxymethylbilane <=> Uroporphyrinogen III. Hydroxymethylbilane <=> Uroporphyrinogen III + H2O (R03165, EC 4.2.1.75). Catalysed by uroporphyrinogen III methyltransferase / synthase: cobA (P0S91_08145).
(7) Uroporphyrinogen III <=> Coproporphyrinogen III. Uroporphyrinogen III <=> Coproporphyrinogen III + 4 CO2 (R03197, EC 4.1.1.37). Catalysed by uroporphyrinogen decarboxylase: hemE (P0S91_23060).
(8) Coproporphyrinogen III <=> Protoporphyrinogen IX. Coproporphyrinogen III + Oxygen <=> Protoporphyrinogen IX + 2 CO2 + 2 H2O (R03220, EC 1.3.3.3). Catalysed by coproporphyrinogen III oxidase: hemF (P0S91_00475).
(9) Protoporphyrinogen IX => Protoporphyrin. Protoporphyrinogen IX + 3 Acceptor <=> Protoporphyrin + 3 Reduced acceptor (R12605, EC 1.3.99.-). Catalysed by protoporphyrinogen IX oxidase: hemJ (P0S91_05775).
(10) Protoporphyrin <=> Heme. Protoporphyrin + Fe2+ <=> Heme + 2 H+ (R00310, EC 4.98.1.1). Catalysed by protoporphyrin/coproporphyrin ferrochelatase: P0S91_01075, hemH (P0S91_09560).

Reaction sequence 5
(1) D-Glyceraldehyde 3-phosphate + Pyruvate <=> 1-Deoxy-D-xylulose 5-phosphate. Pyruvate + D-Glyceraldehyde 3-phosphate <=> 1-Deoxy-D-xylulose 5-phosphate + CO2 (R05636, EC 2.2.1.7). Catalysed by 1-deoxy-D-xylulose-5-phosphate synthase: dxs (P0S91_16025).
(2) 1-Deoxy-D-xylulose 5-phosphate <=> 2-C-Methyl-D-erythritol 4-phosphate. 2-C-Methyl-D-erythritol 4-phosphate + NADP+ <=> 1-Deoxy-D-xylulose 5-phosphate + NADPH + H+ (R05688, EC 1.1.1.267). Catalysed by 1-deoxy-D-xylulose-5-phosphate reductoisomerase: dxr (P0S91_20865).
(3) 2-C-Methyl-D-erythritol 4-phosphate <=> 4-(Cytidine 5'-diphospho)-2-C-methyl-D-erythritol. 2-C-Methyl-D-erythritol 4-phosphate + CTP <=> 4-(Cytidine 5'-diphospho)-2-C-methyl-D-erythritol + Diphosphate (R05633, EC 2.7.7.60). Catalysed by 2-C-methyl-D-erythritol 4-phosphate cytidylyltransferase: ispD (P0S91_25205).
(4) 4-(Cytidine 5'-diphospho)-2-C-methyl-D-erythritol <=> 2-Phospho-4-(cytidine 5'-diphospho)-2-C-methyl-D-erythritol. 4-(Cytidine 5'-diphospho)-2-C-methyl-D-erythritol + ATP <=> 2-Phospho-4-(cytidine 5'-diphospho)-2-C-methyl-D-erythritol + ADP (R05634, EC 2.7.1.148). Catalysed by 4-diphosphocytidyl-2-C-methyl-D-erythritol kinase: ispE (P0S91_03375).
(5) 2-Phospho-4-(cytidine 5'-diphospho)-2-C-methyl-D-erythritol <=> 2-C-Methyl-D-erythritol 2,4-cyclodiphosphate. 2-Phospho-4-(cytidine 5'-diphospho)-2-C-methyl-D-erythritol <=> 2-C-Methyl-D-erythritol 2,4-cyclodiphosphate + CMP (R05637, EC 4.6.1.12). Catalysed by 2-C-methyl-D-erythritol 2,4-cyclodiphosphate synthase: ispF (P0S91_14335).
(6) 2-C-Methyl-D-erythritol 2,4-cyclodiphosphate <=> 1-Hydroxy-2-methyl-2-butenyl 4-diphosphate. 2-C-Methyl-D-erythritol 2,4-cyclodiphosphate + 2 Reduced ferredoxin <=> 1-Hydroxy-2-methyl-2-butenyl 4-diphosphate + H2O + 2 Oxidized ferredoxin (R08689, EC 1.17.7.1). Catalysed by (E)-4-hydroxy-3-methylbut-2-enyl-diphosphate synthase: ispG (P0S91_05215). Alternatively: 1-Hydroxy-2-methyl-2-butenyl 4-diphosphate + H2O + Oxidized flavodoxin <=> 2-C-Methyl-D-erythritol 2,4-cyclodiphosphate + Reduced flavodoxin (R10859, EC 1.17.7.3). Catalysed by (E)-4-hydroxy-3-methylbut-2-enyl-diphosphate synthase: ispG.
(7) 1-Hydroxy-2-methyl-2-butenyl 4-diphosphate <=> Isopentenyl diphosphate. 1-Hydroxy-2-methyl-2-butenyl 4-diphosphate + 2 Reduced ferredoxin + 2 H+ <=> Isopentenyl diphosphate + 2 Oxidized ferredoxin + H2O (R05884, EC 1.17.7.4). Catalysed by 4-hydroxy-3-methylbut-2-en-1-yl diphosphate reductase: P0S91_10365.
(8) Isopentenyl diphosphate <=> Dimethylallyl diphosphate (R01123, EC 5.3.3.2). Catalysed by isopentenyl-diphosphate Delta-isomerase: fni (P0S91_04550).

Reaction sequence 6
(1) L-Aspartate <=> 4-Phospho-L-aspartate. ATP + L-Aspartate <=> ADP + 4-Phospho-L-aspartate (R00480, EC 2.7.2.4). Catalysed by aspartate kinase: P0S91_18605.
(2) 4-Phospho-L-aspartate <=> L-Aspartate 4-semialdehyde. L-Aspartate 4-semialdehyde + Orthophosphate + NADP+ <=> 4-Phospho-L-aspartate + NADPH + H+ (R02291, EC 1.2.1.11). Catalysed by aspartate-semialdehyde dehydrogenase: P0S91_11220.
(3) L-Aspartate 4-semialdehyde <=> (2S,4S)-4-Hydroxy-2,3,4,5-tetrahydrodipicolinate. L-Aspartate 4-semialdehyde + Pyruvate <=> (2S,4S)-4-Hydroxy-2,3,4,5-tetrahydrodipicolinate + H2O (R10147, EC 4.3.3.7). Catalysed by 4-hydroxy-tetrahydrodipicolinate synthase: dapA (P0S91_11225).
(4) (2S,4S)-4-Hydroxy-2,3,4,5-tetrahydrodipicolinate <=> 2,3,4,5-Tetrahydrodipicolinate. 2,3,4,5-Tetrahydrodipicolinate + NAD+ + H2O <=> (2S,4S)-4-Hydroxy-2,3,4,5-tetrahydrodipicolinate + NADH + H+ (R04198, EC 1.17.1.8). Catalysed by 4-hydroxy-tetrahydrodipicolinate reductase: dapB (P0S91_20270). Alternatively: 2,3,4,5-Tetrahydrodipicolinate + NADP+ + H2O <=> (2S,4S)-4-Hydroxy-2,3,4,5-tetrahydrodipicolinate + NADPH + H+ (R04199, EC 1.17.1.8). Catalysed by 4-hydroxy-tetrahydrodipicolinate reductase: dapB.
(5) 2,3,4,5-Tetrahydrodipicolinate <=> LL-2,6-Diaminoheptanedioate. LL-2,6-Diaminoheptanedioate + 2-Oxoglutarate <=> 2,3,4,5-Tetrahydrodipicolinate + L-Glutamate + H2O (R07613, EC 2.6.1.83). Catalysed by LL-diaminopimelate aminotransferase: P0S91_20555, P0S91_23375.
(6) LL-2,6-Diaminoheptanedioate <=> meso-2,6-Diaminoheptanedioate (R02735, EC 5.1.1.7). Catalysed by diaminopimelate epimerase: dapF (P0S91_19770).
(7) meso-2,6-Diaminoheptanedioate <=> L-Lysine. meso-2,6-Diaminoheptanedioate <=> L-Lysine + CO2 (R00451, EC 4.1.1.20). Catalysed by diaminopimelate decarboxylase: lysA (P0S91_01955).

Reaction sequence 7
(1) Chorismate <=> Anthranilate. Chorismate + Ammonia <=> Anthranilate + Pyruvate + H2O (R00985, EC 4.1.3.27). Catalysed by anthranilate synthase component I: trpE (P0S91_09665); anthranilate synthase component II: P0S91_14990. Alternatively: Chorismate + L-Glutamine <=> Anthranilate + Pyruvate + L-Glutamate (R00986, EC 4.1.3.27). Catalysed by anthranilate synthase component I: trpE; anthranilate synthase component II: P0S91_14990.
(2) Anthranilate <=> N-(5-Phospho-D-ribosyl)anthranilate. N-(5-Phospho-D-ribosyl)anthranilate + Diphosphate <=> Anthranilate + 5-Phospho-alpha-D-ribose 1-diphosphate (R01073, EC 2.4.2.18). Catalysed by anthranilate phosphoribosyltransferase: trpD (P0S91_11170).
(3) N-(5-Phospho-D-ribosyl)anthranilate <=> 1-(2-Carboxyphenylamino)-1-deoxy-D-ribulose 5-phosphate (R03509, EC 5.3.1.24). Catalysed by phosphoribosylanthranilate isomerase: P0S91_16995.
(4) 1-(2-Carboxyphenylamino)-1-deoxy-D-ribulose 5-phosphate <=> Indoleglycerol phosphate. 1-(2-Carboxyphenylamino)-1-deoxy-D-ribulose 5-phosphate <=> Indoleglycerol phosphate + CO2 + H2O (R03508, EC 4.1.1.48). Catalysed by indole-3-glycerol phosphate synthase: trpC (P0S91_03105).
(5) Indoleglycerol phosphate <=> L-Tryptophan. L-Serine + Indoleglycerol phosphate <=> L-Tryptophan + D-Glyceraldehyde 3-phosphate + H2O (R02722, EC 4.2.1.20). Catalysed by tryptophan synthase alpha chain: trpA (P0S91_10245); tryptophan synthase beta chain: trpB (P0S91_01485).

Reaction sequence 8
(1) L-Aspartate <=> 4-Phospho-L-aspartate. Reaction R00480 (P0S91_18605), as in step 1 of reaction sequence 6.
(2) 4-Phospho-L-aspartate <=> L-Aspartate 4-semialdehyde. Reaction R02291 (P0S91_11220), as in step 2 of reaction sequence 6.
(3) L-Aspartate 4-semialdehyde <=> L-Homoserine. L-Homoserine + NAD+ <=> L-Aspartate 4-semialdehyde + NADH + H+ (R01773, EC 1.1.1.3). Catalysed by homoserine dehydrogenase: P0S91_21855. Alternatively: L-Homoserine + NADP+ <=> L-Aspartate 4-semialdehyde + NADPH + H+ (R01775, EC 1.1.1.3). Catalysed by homoserine dehydrogenase: P0S91_21855.
(4) L-Homoserine <=> O-Phospho-L-homoserine. ATP + L-Homoserine <=> ADP + O-Phospho-L-homoserine (R01771, EC 2.7.1.39). Catalysed by homoserine kinase: thrB (P0S91_01540).
(5) O-Phospho-L-homoserine <=> L-Threonine. O-Phospho-L-homoserine + H2O <=> L-Threonine + Orthophosphate (R01466, EC 4.2.3.1). Catalysed by threonine synthase: thrC (P0S91_16860), thrC (P0S91_17030).

Reaction sequence 9
(1) Ammonia <=> L-Glutamine. ATP + L-Glutamate + Ammonia <=> ADP + Orthophosphate + L-Glutamine (R00253, EC 6.3.1.2). Catalysed by glutamine synthetase: glnA (P0S91_05675), glnT (P0S91_19935).
(2) L-Glutamine <=> Carbamoyl phosphate. 2 ATP + L-Glutamine + HCO3- + H2O <=> 2 ADP + Orthophosphate + L-Glutamate + Carbamoyl phosphate (R00575, EC 6.3.5.5). Catalysed by carbamoyl-phosphate synthase large subunit: carB (P0S91_05130); carbamoyl-phosphate synthase small subunit: carA (P0S91_09250).
(3) Carbamoyl phosphate <=> L-Citrulline. Carbamoyl phosphate + L-Ornithine <=> Orthophosphate + L-Citrulline (R01398, EC 2.1.3.3). Catalysed by ornithine carbamoyltransferase: argF (P0S91_20970).
(4) L-Citrulline <=> N-(L-Arginino)succinate. ATP + L-Citrulline + L-Aspartate <=> AMP + Diphosphate + N-(L-Arginino)succinate (R01954, EC 6.3.4.5). Catalysed by argininosuccinate synthase: P0S91_22555.
(5) N-(L-Arginino)succinate <=> L-Arginine. N-(L-Arginino)succinate <=> Fumarate + L-Arginine (R01086, EC 4.3.2.1). Catalysed by argininosuccinate lyase: argH (P0S91_16245).
(6) L-Arginine <=> CO2 + Ammonia. L-Arginine + 2 H2O <=> L-Ornithine + CO2 + 2 Ammonia (R13308, EC 3.5.3.27). Catalysed by arginine dihydrolase / ornithine cyclodeaminase: P0S91_18625.

Reaction sequence 10
(1) L-Valine <=> 3-Methyl-2-oxobutanoic acid. Reaction R01214 (P0S91_12635), as in step 5 of reaction sequence 3.
(2) 3-Methyl-2-oxobutanoic acid <=> 2-Dehydropantoate. 5,10-Methylenetetrahydrofolate + 3-Methyl-2-oxobutanoic acid + H2O <=> Tetrahydrofolate + 2-Dehydropantoate (R01226, EC 2.1.2.11). Catalysed by 3-methyl-2-oxobutanoate hydroxymethyltransferase: panB (P0S91_13350).
(3) 2-Dehydropantoate <=> (R)-Pantoate. (R)-Pantoate + NADP+ <=> 2-Dehydropantoate + NADPH + H+ (R02472, EC 1.1.1.169). Catalysed by 2-dehydropantoate 2-reductase: P0S91_07745.
(4) New starting compound: L-Aspartate <=> beta-Alanine. L-Aspartate <=> beta-Alanine + CO2 (R00489, EC 4.1.1.11, 4.1.1.15). Catalysed by aspartate 1-decarboxylase: P0S91_17295; glutamate decarboxylase: panP (P0S91_25855).
(5) (R)-Pantoate + beta-Alanine <=> Pantothenate. ATP + (R)-Pantoate + beta-Alanine <=> AMP + Diphosphate + Pantothenate (R02473, EC 6.3.2.1). Catalysed by pantoate ligase / CMP/dCMP kinase: P0S91_17985.

Reaction sequence 11
(1) 3-Methyl-2-oxobutanoic acid + Acetyl-CoA <=> alpha-Isopropylmalate. alpha-Isopropylmalate + CoA <=> Acetyl-CoA + 3-Methyl-2-oxobutanoic acid + H2O (R01213, EC 2.3.3.13). Catalysed by 2-isopropylmalate synthase: cimA (P0S91_12925), P0S91_16140.
(2) alpha-Isopropylmalate <=> (2R,3S)-3-Isopropylmalate. alpha-Isopropylmalate <=> 2-Isopropylmaleate + H2O (R03968, EC 4.2.1.33). Catalysed by 3-isopropylmalate/(R)-2-methylmalate dehydratase large subunit: P0S91_05520; 3-isopropylmalate/(R)-2-methylmalate dehydratase small subunit: P0S91_09950. Then: (2R,3S)-3-Isopropylmalate <=> 2-Isopropylmaleate + H2O (R04001, EC 4.2.1.33). Catalysed by 3-isopropylmalate/(R)-2-methylmalate dehydratase large subunit: P0S91_05520; 3-isopropylmalate/(R)-2-methylmalate dehydratase small subunit: P0S91_09950.
(3) (2R,3S)-3-Isopropylmalate => 4-Methyl-2-oxopentanoate. (2R,3S)-3-Isopropylmalate + NAD+ <=> (2S)-2-Isopropyl-3-oxosuccinate + NADH + H+ (R04426, EC 1.1.1.85). Catalysed by 3-isopropylmalate dehydrogenase: leuB (P0S91_22415). Then: 4-Methyl-2-oxopentanoate + CO2 <=> (2S)-2-Isopropyl-3-oxosuccinate (R01652). Non-enzymatic.

Reaction sequence 12
(1) D-Glucose 1-phosphate <=> dTDP-glucose. dTTP + D-Glucose 1-phosphate <=> Diphosphate + dTDP-glucose (R02328, EC 2.7.7.24). Catalysed by glucose-1-phosphate thymidylyltransferase: P0S91_09390.
(2) dTDP-glucose <=> dTDP-4-oxo-6-deoxy-D-glucose. dTDP-glucose <=> dTDP-4-oxo-6-deoxy-D-glucose + H2O (R06513, EC 4.2.1.46). Catalysed by dTDP-glucose 4,6-dehydratase: rfbB (P0S91_05995).
(3) dTDP-4-oxo-6-deoxy-D-glucose <=> dTDP-4-dehydro-beta-L-rhamnose (R06514, EC 5.1.3.13). Catalysed by dTDP-4-dehydrorhamnose 3,5-epimerase: rfbC (P0S91_00060), rfbC (P0S91_09400), rfbC (P0S91_21520), rfbC (P0S91_24680).
(4) dTDP-4-dehydro-beta-L-rhamnose <=> dTDP-L-rhamnose. dTDP-L-rhamnose + NADP+ <=> dTDP-4-dehydro-beta-L-rhamnose + NADPH + H+ (R02777, EC 1.1.1.133). Catalysed by dTDP-4-dehydrorhamnose reductase: P0S91_07880, rfbD (P0S91_09395).

Reaction sequence 13
(1) Lycopene <=> gamma-Carotene (R05341, EC 5.5.1.19). Catalysed by lycopene cyclase CruA: P0S91_12840; lycopene cyclase CruP: P0S91_22095; lycopene beta-cyclase: P0S91_05885.
(2) gamma-Carotene <=> beta-Carotene (R03824, EC 5.5.1.19). Catalysed by lycopene cyclase CruA: P0S91_12840; lycopene cyclase CruP: P0S91_22095; lycopene beta-cyclase: P0S91_05885.
(3) beta-Carotene <=> beta-Cryptoxanthin. beta-Carotene + 2 Reduced ferredoxin + H+ + Oxygen <=> beta-Cryptoxanthin + 2 Oxidized ferredoxin + H2O (R07558, EC 1.14.13.-). Catalysed by beta-carotene hydroxylase: P0S91_23115.
(4) beta-Cryptoxanthin <=> Zeaxanthin. beta-Cryptoxanthin + 2 Reduced ferredoxin + H+ + Oxygen <=> Zeaxanthin + 2 Oxidized ferredoxin + H2O (R07559, EC 1.14.13.-). Catalysed by beta-carotene hydroxylase: P0S91_23115.

Reaction sequence 14
(1) Dimethylallyl diphosphate + Isopentenyl diphosphate <=> Geranyl diphosphate. Dimethylallyl diphosphate + Isopentenyl diphosphate <=> Diphosphate + Geranyl diphosphate (R01658, EC 2.5.1.1). Catalysed by geranylgeranyl diphosphate synthase, type II: P0S91_13620.
(2) Geranyl diphosphate + Isopentenyl diphosphate <=> trans,trans-Farnesyl diphosphate. Geranyl diphosphate + Isopentenyl diphosphate <=> Diphosphate + trans,trans-Farnesyl diphosphate (R02003, EC 2.5.1.10). Catalysed by geranylgeranyl diphosphate synthase, type II: P0S91_13620.
(3) trans,trans-Farnesyl diphosphate + Isopentenyl diphosphate <=> Geranylgeranyl diphosphate. trans,trans-Farnesyl diphosphate + Isopentenyl diphosphate <=> Diphosphate + Geranylgeranyl diphosphate (R02061, EC 2.5.1.29). Catalysed by geranylgeranyl diphosphate synthase, type II: P0S91_13620.

Reaction sequence 15
(1) L-Serine <=> O-Acetyl-L-serine. L-Serine + Acetyl-CoA <=> O-Acetyl-L-serine + CoA (R00586, EC 2.3.1.30). Catalysed by serine O-acetyltransferase: cysE (P0S91_05245).
(2) O-Acetyl-L-serine + Hydrogen sulfide <=> L-Cysteine. O-Acetyl-L-serine + Hydrogen sulfide <=> L-Cysteine + Acetate (R00897, EC 2.5.1.47). Catalysed by cysteine synthase: cysK (P0S91_08080), cysK (P0S91_08235), P0S91_18790.

Reaction sequence 16 (genes listed for only part of it)
(1) 5-Phospho-alpha-D-ribose 1-diphosphate <=> 1-(5-Phospho-D-ribosyl)-ATP. 1-(5-Phospho-D-ribosyl)-ATP + Diphosphate <=> ATP + 5-Phospho-alpha-D-ribose 1-diphosphate (R01071, EC 2.4.2.17). Catalysed by ATP phosphoribosyltransferase: hisG (P0S91_19345); ATP phosphoribosyltransferase regulatory subunit: P0S91_22265.
(2) 1-(5-Phospho-D-ribosyl)-ATP <=> Phosphoribosyl-AMP. 1-(5-Phospho-D-ribosyl)-ATP + H2O <=> Phosphoribosyl-AMP + Diphosphate (R04035, EC 3.6.1.31). Catalysed by phosphoribosyl-AMP cyclohydrolase / phosphoribosyl-ATP pyrophosphohydrolase: hisIE (P0S91_15835), hisI (P0S91_26010).
(3) Phosphoribosyl-AMP <=> 5-(5-Phospho-D-ribosylaminoformimino)-1-(5-phosphoribosyl)-imidazole-4-carboxamide. Phosphoribosyl-AMP + H2O <=> 5-(5-Phospho-D-ribosylaminoformimino)-1-(5-phosphoribosyl)-imidazole-4-carboxamide (R04037, EC 3.5.4.19). Catalysed by phosphoribosyl-AMP cyclohydrolase / phosphoribosyl-ATP pyrophosphohydrolase: hisIE, hisI.
(4) 5-(5-Phospho-D-ribosylaminoformimino)-1-(5-phosphoribosyl)-imidazole-4-carboxamide <=> N-(5'-Phospho-D-1'-ribulosylformimino)-5-amino-1-(5''-phospho-D-ribosyl)-4-imidazolecarboxamide (R04640, EC 5.3.1.16). Catalysed by phosphoribosylformimino-5-aminoimidazole carboxamide ribotide isomerase: hisA (P0S91_02640).
(5) N-(5'-Phospho-D-1'-ribulosylformimino)-5-amino-1-(5''-phospho-D-ribosyl)-4-imidazolecarboxamide <=> D-erythro-1-(Imidazol-4-yl)glycerol 3-phosphate. N-(5'-Phospho-D-1'-ribulosylformimino)-5-amino-1-(5''-phospho-D-ribosyl)-4-imidazolecarboxamide + L-Glutamine <=> D-erythro-1-(Imidazol-4-yl)glycerol 3-phosphate + 1-(5'-Phosphoribosyl)-5-amino-4-imidazolecarboxamide + L-Glutamate (R04558, EC 4.3.2.10). Catalysed by imidazole glycerol-phosphate synthase subunit HisF: hisF (P0S91_06280); imidazole glycerol-phosphate synthase subunit HisH: hisH (P0S91_15270).
(6) D-erythro-1-(Imidazol-4-yl)glycerol 3-phosphate <=> 3-(Imidazol-4-yl)-2-oxopropyl phosphate. D-erythro-1-(Imidazol-4-yl)glycerol 3-phosphate <=> 3-(Imidazol-4-yl)-2-oxopropyl phosphate + H2O (R03457, EC 4.2.1.19). Catalysed by imidazoleglycerol-phosphate dehydratase: hisB (P0S91_13055).
(7) 3-(Imidazol-4-yl)-2-oxopropyl phosphate <=> L-Histidinol phosphate. L-Histidinol phosphate + 2-Oxoglutarate <=> 3-(Imidazol-4-yl)-2-oxopropyl phosphate + L-Glutamate (R03243, EC 2.6.1.9). Catalysed by histidinol-phosphate aminotransferase: hisC (P0S91_07925), P0S91_17655.
(8) L-Histidinol phosphate <=> L-Histidinol. Reaction R03013. No gene is listed for this step.
(9) L-Histidinol <=> L-Histidinal. L-Histidinol + NAD+ <=> L-Histidinal + NADH + H+ (R03012, EC 1.1.1.23). Catalysed by histidinol dehydrogenase: hisD (P0S91_07630).
(10) L-Histidinal <=> L-Histidine. L-Histidinal + H2O + NAD+ <=> L-Histidine + NADH + H+ (R01163, EC 1.1.1.23). Catalysed by histidinol dehydrogenase: hisD.

Reaction sequence 17 (genes listed for only part of it)
(1) Chorismate <=> Isochorismate (R01717, EC 5.4.4.2). Catalysed by menaquinone-specific isochorismate synthase: P0S91_00645.
(2) Isochorismate <=> 2-Succinyl-5-enolpyruvyl-6-hydroxy-3-cyclohexene-1-carboxylate. Isochorismate + 2-Oxoglutarate <=> 2-Succinyl-5-enolpyruvyl-6-hydroxy-3-cyclohexene-1-carboxylate + CO2 (R08165, EC 2.2.1.9). Catalysed by 2-succinyl-5-enolpyruvyl-6-hydroxy-3-cyclohexene-1-carboxylate synthase: menD (P0S91_19555).
(3) 2-Succinyl-5-enolpyruvyl-6-hydroxy-3-cyclohexene-1-carboxylate <=> (1R,6R)-6-Hydroxy-2-succinylcyclohexa-2,4-diene-1-carboxylate. Reaction R08166. No gene is listed for this step.
(4) (1R,6R)-6-Hydroxy-2-succinylcyclohexa-2,4-diene-1-carboxylate <=> 2-Succinylbenzoate. 2-Succinylbenzoate + H2O <=> (1R,6R)-6-Hydroxy-2-succinylcyclohexa-2,4-diene-1-carboxylate (R04031, EC 4.2.1.113). Catalysed by o-succinylbenzoate synthase: P0S91_00635.
(5) 2-Succinylbenzoate <=> 2-Succinylbenzoyl-CoA. ATP + 2-Succinylbenzoate + CoA <=> AMP + Diphosphate + 2-Succinylbenzoyl-CoA (R04030, EC 6.2.1.26). Catalysed by o-succinylbenzoate---CoA ligase: P0S91_00630.
(6) 2-Succinylbenzoyl-CoA <=> 1,4-Dihydroxy-2-naphthoyl-CoA. 2-Succinylbenzoyl-CoA <=> 1,4-Dihydroxy-2-naphthoyl-CoA + H2O (R07263, EC 4.1.3.36). Catalysed by naphthoate synthase: menB (P0S91_19585).

The pathway described above: Biosynthesis of secondary metabolites - Gloeocapsopsis dulcis
KEGG pathway gdu01110
Class: Pathway map
